Biosynthesis of cofactors - Actinoplanes sp. NBRC 14428 (part 1 of 2)
KEGG pathway actr01240
Organism: Actinoplanes sp. NBRC 14428 (Prokaryotes > Bacteria > Actinomycetota > Actinoplanes)
The steps and any description are KEGG's general ones. This genome's genes are matched to them by orthology.
Class: Pathway map

## Heme biosynthesis, plants and bacteria, glutamate => heme (module M00121, complete in this genome)
1. L-Glutamate => L-Glutamyl-tRNA(Glu). tRNA(Glu) + L-Glutamate + ATP <=> L-Glutamyl-tRNA(Glu) + Diphosphate + AMP (R05578, EC 6.1.1.17). Catalysed by glutamyl-tRNA synthetase: gltX (Asp14428_27680).
2. L-Glutamyl-tRNA(Glu) => (S)-4-Amino-5-oxopentanoate. L-Glutamyl-tRNA(Glu) + NADPH + H+ <=> (S)-4-Amino-5-oxopentanoate + tRNA(Glu) + NADP+ (R04109, EC 1.2.1.70). Catalysed by glutamyl-tRNA reductase: hemA (Asp14428_53410).
3. (S)-4-Amino-5-oxopentanoate => 5-Aminolevulinate. 5-Aminolevulinate <=> (S)-4-Amino-5-oxopentanoate (R02272, EC 5.4.3.8). Catalysed by glutamate-1-semialdehyde 2,1-aminomutase: Asp14428_11200, hemL (Asp14428_44200).
4. 5-Aminolevulinate => Porphobilinogen. 2 5-Aminolevulinate <=> Porphobilinogen + 2 H2O (R00036, EC 4.2.1.24). Catalysed by porphobilinogen synthase: hemB (Asp14428_53440).
5. Porphobilinogen => Hydroxymethylbilane. 4 Porphobilinogen + H2O <=> Hydroxymethylbilane + 4 Ammonia (R00084, EC 2.5.1.61). Catalysed by hydroxymethylbilane synthase: hemC (Asp14428_53420).
6. Hydroxymethylbilane => Uroporphyrinogen III. Hydroxymethylbilane <=> Uroporphyrinogen III + H2O (R03165, EC 4.2.1.75). Catalysed by uroporphyrinogen-III synthase: Asp14428_02970, Asp14428_38000; uroporphyrinogen III methyltransferase / synthase: hemD (Asp14428_53430).
7. Uroporphyrinogen III => Coproporphyrinogen III. Uroporphyrinogen III <=> Coproporphyrinogen III + 4 CO2 (R03197, EC 4.1.1.37). Catalysed by uroporphyrinogen decarboxylase: hemE (Asp14428_63990).
8. Coproporphyrinogen III => Protoporphyrinogen IX. Coproporphyrinogen III + 2 S-Adenosyl-L-methionine <=> Protoporphyrinogen IX + 2 CO2 + 2 L-Methionine + 2 5'-Deoxyadenosine (R06895, EC 1.3.98.3). Catalysed by oxygen-independent coproporphyrinogen III oxidase: Asp14428_73290.
9. Protoporphyrinogen IX => Protoporphyrin. Protoporphyrinogen IX + 3 Oxygen <=> Protoporphyrin + 3 Hydrogen peroxide (R03222, EC 1.3.3.4). Catalysed by protoporphyrinogen/coproporphyrinogen III oxidase: hemY (Asp14428_64000).
10. Protoporphyrin => Heme. Protoporphyrin + Fe2+ <=> Heme + 2 H+ (R00310, EC 4.98.1.1). Catalysed by protoporphyrin/coproporphyrin ferrochelatase: hemH (Asp14428_23230).

## Heme biosynthesis, bacteria, glutamyl-tRNA => coproporphyrin III => heme (module M00926, complete in this genome)
1. L-Glutamyl-tRNA(Glu) => (S)-4-Amino-5-oxopentanoate. Reaction R04109 (hemA), as in step 2 of module M00121.
2. (S)-4-Amino-5-oxopentanoate => 5-Aminolevulinate. Reaction R02272 (Asp14428_11200, hemL), as in step 3 of module M00121.
3. 5-Aminolevulinate => Porphobilinogen. Reaction R00036 (hemB), as in step 4 of module M00121.
4. Porphobilinogen => Hydroxymethylbilane. Reaction R00084 (hemC), as in step 5 of module M00121.
5. Hydroxymethylbilane => Uroporphyrinogen III. Reaction R03165 (Asp14428_02970, Asp14428_38000, hemD), as in step 6 of module M00121.
6. Uroporphyrinogen III => Coproporphyrinogen III. Reaction R03197 (hemE), as in step 7 of module M00121.
7. Coproporphyrinogen III => Coproporphyrin III. Coproporphyrinogen III + 3 Oxygen <=> Coproporphyrin III + 3 Hydrogen peroxide (R04178, EC 1.3.3.15). Catalysed by protoporphyrinogen/coproporphyrinogen III oxidase: hemY.
8. Coproporphyrin III => Fe-coproporphyrin III. Fe-coproporphyrin III + 2 H+ <=> Coproporphyrin III + Fe2+ (R11329, EC 4.99.1.9). Catalysed by protoporphyrin/coproporphyrin ferrochelatase: hemH.
9. Fe-coproporphyrin III => Heme. Fe-coproporphyrin III + 2 Hydrogen peroxide <=> Heme + 2 CO2 + 4 H2O (R11522, EC 1.3.98.5). Catalysed by hydrogen peroxide-dependent heme synthase: Asp14428_64010.

## Siroheme biosynthesis, glutamyl-tRNA => siroheme (module M00846, complete in this genome)
1. L-Glutamyl-tRNA(Glu) => (S)-4-Amino-5-oxopentanoate. Reaction R04109 (hemA), as in step 2 of module M00121.
2. (S)-4-Amino-5-oxopentanoate => 5-Aminolevulinate. Reaction R02272 (Asp14428_11200, hemL), as in step 3 of module M00121.
3. 5-Aminolevulinate => Porphobilinogen. Reaction R00036 (hemB), as in step 4 of module M00121.
4. Porphobilinogen => Hydroxymethylbilane. Reaction R00084 (hemC), as in step 5 of module M00121.
5. Hydroxymethylbilane => Uroporphyrinogen III. Reaction R03165 (Asp14428_02970, Asp14428_38000, hemD), as in step 6 of module M00121.
6. Uroporphyrinogen III => Precorrin 2. 2 S-Adenosyl-L-methionine + Uroporphyrinogen III <=> 2 S-Adenosyl-L-homocysteine + Precorrin 2 (R03194, EC 2.1.1.107). Catalysed by uroporphyrin-III C-methyltransferase / precorrin-2 dehydrogenase / sirohydrochlorin ferrochelatase: cysG (Asp14428_31440); uroporphyrinogen III methyltransferase / synthase: hemD.
7. Precorrin 2 => Sirohydrochlorin. Precorrin 2 + NAD+ <=> Sirohydrochlorin + NADH + H+ (R03947, EC 1.3.1.76). Catalysed by uroporphyrin-III C-methyltransferase / precorrin-2 dehydrogenase / sirohydrochlorin ferrochelatase: cysG.
8. Sirohydrochlorin => Siroheme. Siroheme + 2 H+ <=> Fe2+ + Sirohydrochlorin (R02864, EC 4.99.1.4). Catalysed by uroporphyrin-III C-methyltransferase / precorrin-2 dehydrogenase / sirohydrochlorin ferrochelatase: cysG.

## Tetrahydrofolate biosynthesis, GTP => THF (module M00126, complete in this genome)
1. GTP => Formamidopyrimidine nucleoside triphosphate. GTP + H2O <=> Formamidopyrimidine nucleoside triphosphate (R00428, EC 3.5.4.16). Catalysed by GTP cyclohydrolase IA: Asp14428_51000, folE (Asp14428_74570).
2. Formamidopyrimidine nucleoside triphosphate => 2,5-Diaminopyrimidine nucleoside triphosphate. Formamidopyrimidine nucleoside triphosphate + H2O <=> 2,5-Diaminopyrimidine nucleoside triphosphate + Formate (R05046, EC 3.5.4.16). Catalysed by GTP cyclohydrolase IA: Asp14428_51000, folE.
3. 2,5-Diaminopyrimidine nucleoside triphosphate <=> 2,5-Diamino-6-(5'-triphosphoryl-3',4'-trihydroxy-2'-oxopentyl)-amino-4-oxopyrimidine (R05048, EC 3.5.4.16). Catalysed by GTP cyclohydrolase IA: Asp14428_51000, folE.
4. 2,5-Diamino-6-(5'-triphosphoryl-3',4'-trihydroxy-2'-oxopentyl)-amino-4-oxopyrimidine => 7,8-Dihydroneopterin 3'-triphosphate. 7,8-Dihydroneopterin 3'-triphosphate + H2O <=> 2,5-Diamino-6-(5'-triphosphoryl-3',4'-trihydroxy-2'-oxopentyl)-amino-4-oxopyrimidine (R04639, EC 3.5.4.16). Catalysed by GTP cyclohydrolase IA: Asp14428_51000, folE.
5. 7,8-Dihydroneopterin 3'-triphosphate => Dihydroneopterin phosphate. Reaction R04638. No gene is listed for this step.
6. Dihydroneopterin phosphate => 7,8-Dihydroneopterin. Reaction R04621. No gene is listed for this step.
* Alternative to steps 5-6: 7,8-Dihydroneopterin 3'-triphosphate => 7,8-Dihydroneopterin. 7,8-Dihydroneopterin 3'-triphosphate + 3 H2O <=> 7,8-Dihydroneopterin + 3 Orthophosphate (R04620, EC 3.1.3.1). Catalysed by alkaline phosphatase D: phoD (Asp14428_30910), Asp14428_47850.
7. 7,8-Dihydroneopterin => 6-(Hydroxymethyl)-7,8-dihydropterin. 7,8-Dihydroneopterin <=> Glycolaldehyde + 6-(Hydroxymethyl)-7,8-dihydropterin (R03504, EC 4.1.2.25). Catalysed by 7,8-dihydroneopterin aldolase/epimerase/oxygenase: folB (Asp14428_51140).
8. 6-(Hydroxymethyl)-7,8-dihydropterin => 6-Hydroxymethyl-7,8-dihydropterin diphosphate. ATP + 6-(Hydroxymethyl)-7,8-dihydropterin <=> AMP + 6-Hydroxymethyl-7,8-dihydropterin diphosphate (R03503, EC 2.7.6.3). Catalysed by 2-amino-4-hydroxy-6-hydroxymethyldihydropteridine diphosphokinase: folK (Asp14428_51150).
9. From the product of step 7: 6-(Hydroxymethyl)-7,8-dihydropterin => Dihydropteroate. 6-(Hydroxymethyl)-7,8-dihydropterin + 4-Aminobenzoate <=> Dihydropteroate + H2O (R03066, EC 2.5.1.15). Catalysed by dihydropteroate synthase: Asp14428_09950, folP (Asp14428_51130).
10. From the product of step 8: 6-Hydroxymethyl-7,8-dihydropterin diphosphate => Dihydropteroate. 6-Hydroxymethyl-7,8-dihydropterin diphosphate + 4-Aminobenzoate <=> Diphosphate + Dihydropteroate (R03067, EC 2.5.1.15). Catalysed by dihydropteroate synthase: Asp14428_09950, folP.
11. Dihydropteroate => Dihydrofolate. ATP + Dihydropteroate + L-Glutamate <=> ADP + Orthophosphate + Dihydrofolate (R02237, EC 6.3.2.12, 6.3.2.17). Catalysed by dihydrofolate synthase / folylpolyglutamate synthase: Asp14428_30980.
12. Dihydrofolate <=> Tetrahydrofolate. Tetrahydrofolate + NAD+ <=> Dihydrofolate + NADH + H+ (R00936, EC 1.5.1.3). Catalysed by dihydrofolate reductase: Asp14428_64080. Alternatively: Tetrahydrofolate + NADP+ <=> Dihydrofolate + NADPH + H+ (R00939, EC 1.5.1.3). Catalysed by dihydrofolate reductase: Asp14428_64080.

## Menaquinone biosynthesis, futalosine pathway (module M00930, complete in this genome)
1. Chorismate => 3-[(1-Carboxyvinyl)oxy]benzoate. Chorismate <=> 3-[(1-Carboxyvinyl)oxy]benzoate + H2O (R10666, EC 4.2.1.151). Catalysed by chorismate dehydratase: Asp14428_43790.
2. 3-[(1-Carboxyvinyl)oxy]benzoate => 6-Amino-6-deoxyfutalosine. S-Adenosyl-L-methionine + 3-[(1-Carboxyvinyl)oxy]benzoate + H2O <=> 6-Amino-6-deoxyfutalosine + L-Methionine + HCO3- (R10667, EC 2.5.1.120). Catalysed by aminodeoxyfutalosine synthase: mqnE (Asp14428_43930).
3. 6-Amino-6-deoxyfutalosine => Futalosine. 6-Amino-6-deoxyfutalosine + H2O <=> Futalosine + Ammonia (R10695, EC 3.5.4.40). Catalysed by aminodeoxyfutalosine deaminase: Asp14428_71220.
4. Futalosine => Dehypoxanthine futalosine. Futalosine + H2O <=> Dehypoxanthine futalosine + Hypoxanthine (R08587, EC 3.2.2.26). Catalysed by futalosine hydrolase: Asp14428_42490.
5. Dehypoxanthine futalosine => Cyclic dehypoxanthine futalosine. Dehypoxanthine futalosine + S-Adenosyl-L-methionine <=> Cyclic dehypoxanthine futalosine + 5'-Deoxyadenosine + L-Methionine (R08588, EC 1.21.98.1). Catalysed by cyclic dehypoxanthinyl futalosine synthase: Asp14428_43670, Asp14428_43680.
6. Cyclic dehypoxanthine futalosine => 1,4-Dihydroxy-6-naphthoate. Cyclic dehypoxanthine futalosine <=> 1,4-Dihydroxy-6-naphthoate + Glycerone (R08589, EC 4.1.99.29). Catalysed by 5,8-dihydroxy-2-naphthoate synthase: mqnD (Asp14428_42500).

## Pyrimidine ribonucleotide biosynthesis, UMP => UDP/UTP,CDP/CTP (module M00052, complete in this genome)
1. UMP <=> UDP. ATP + UMP <=> ADP + UDP (R00158, EC 2.7.4.22). Catalysed by uridylate kinase: pyrH (Asp14428_62120).
2. UDP <=> UTP. ATP + UDP <=> ADP + UTP (R00156, EC 2.7.4.6). Catalysed by nucleoside-diphosphate kinase: ndkA (Asp14428_30920).
3. UTP => CTP. ATP + UTP + Ammonia <=> ADP + Orthophosphate + CTP (R00571, EC 6.3.4.2). Catalysed by CTP synthase: pyrG (Asp14428_73160). Alternatively: ATP + UTP + L-Glutamine + H2O <=> ADP + Orthophosphate + CTP + L-Glutamate (R00573, EC 6.3.4.2). Catalysed by CTP synthase: pyrG.
4. CTP <=> CDP. ATP + CDP <=> ADP + CTP (R00570, EC 2.7.4.6). Catalysed by nucleoside-diphosphate kinase: ndkA.

## NAD biosynthesis, aspartate => quinolinate => NAD (module M00115, complete in this genome)
1. L-Aspartate => Iminoaspartate. L-Aspartate + Oxygen <=> Iminoaspartate + Hydrogen peroxide (R00481, EC 1.4.3.16). Catalysed by L-aspartate oxidase: nadB (Asp14428_51320).
2. Iminoaspartate => Quinolinate. Quinolinate + 2 H2O + Orthophosphate <=> Iminoaspartate + Glycerone phosphate (R04292, EC 2.5.1.72). Catalysed by quinolinate synthase: nadA (Asp14428_26510).
3. Quinolinate => Nicotinate D-ribonucleotide. Nicotinate D-ribonucleotide + Diphosphate + CO2 <=> Quinolinate + 5-Phospho-alpha-D-ribose 1-diphosphate (R03348, EC 2.4.2.19). Catalysed by nicotinate-nucleotide pyrophosphorylase (carboxylating): Asp14428_51330.
4. Nicotinate D-ribonucleotide => Deamino-NAD+. ATP + Nicotinate D-ribonucleotide <=> Diphosphate + Deamino-NAD+ (R03005, EC 2.7.7.18). Catalysed by nicotinate-nucleotide adenylyltransferase: nadD (Asp14428_30710).
5. Deamino-NAD+ => NAD+. ATP + Deamino-NAD+ + L-Glutamine + H2O <=> AMP + Diphosphate + NAD+ + L-Glutamate (R00257, EC 6.3.5.1). Catalysed by NAD+ synthase (glutamine-hydrolysing): Asp14428_26980.

## Pantothenate biosynthesis, valine/L-aspartate => pantothenate (module M00119, complete in this genome)
1. L-Valine <=> 3-Methyl-2-oxobutanoic acid. L-Valine + 2-Oxoglutarate <=> 3-Methyl-2-oxobutanoic acid + L-Glutamate (R01214, EC 2.6.1.42). Catalysed by branched-chain amino acid aminotransferase: Asp14428_60670.
2. 3-Methyl-2-oxobutanoic acid => 2-Dehydropantoate. 5,10-Methylenetetrahydrofolate + 3-Methyl-2-oxobutanoic acid + H2O <=> Tetrahydrofolate + 2-Dehydropantoate (R01226, EC 2.1.2.11). Catalysed by 3-methyl-2-oxobutanoate hydroxymethyltransferase: panB (Asp14428_26990).
3. 2-Dehydropantoate => (R)-Pantoate. (R)-Pantoate + NADP+ <=> 2-Dehydropantoate + NADPH + H+ (R02472, EC 1.1.1.169). Catalysed by 2-dehydropantoate 2-reductase: Asp14428_74380.
4. New starting compound: L-Aspartate => beta-Alanine. L-Aspartate <=> beta-Alanine + CO2 (R00489, EC 4.1.1.11). Catalysed by aspartate 1-decarboxylase: panD_1 (Asp14428_30200), panD_2 (Asp14428_51300).
5. (R)-Pantoate + beta-Alanine => Pantothenate. ATP + (R)-Pantoate + beta-Alanine <=> AMP + Diphosphate + Pantothenate (R02473, EC 6.3.2.1). Catalysed by pantoate--beta-alanine ligase: panC (Asp14428_51290).

## Coenzyme A biosynthesis, pantothenate => CoA (module M00120, complete in this genome)
1. Pantothenate => D-4'-Phosphopantothenate. ATP + Pantothenate <=> ADP + D-4'-Phosphopantothenate (R03018, EC 2.7.1.33). Catalysed by type III pantothenate kinase: coaX (Asp14428_51340).
2. D-4'-Phosphopantothenate => (R)-4'-Phosphopantothenoyl-L-cysteine. CTP + D-4'-Phosphopantothenate + L-Cysteine <=> CMP + Diphosphate + (R)-4'-Phosphopantothenoyl-L-cysteine (R04231, EC 6.3.2.5). Catalysed by phosphopantothenoylcysteine decarboxylase / phosphopantothenate---cysteine ligase: Asp14428_72280.
3. (R)-4'-Phosphopantothenoyl-L-cysteine => Pantetheine 4'-phosphate. (R)-4'-Phosphopantothenoyl-L-cysteine <=> Pantetheine 4'-phosphate + CO2 (R03269, EC 4.1.1.36). Catalysed by phosphopantothenoylcysteine decarboxylase / phosphopantothenate---cysteine ligase: Asp14428_72280.
4. Pantetheine 4'-phosphate => Dephospho-CoA. ATP + Pantetheine 4'-phosphate <=> Diphosphate + Dephospho-CoA (R03035, EC 2.7.7.3). Catalysed by pantetheine-phosphate adenylyltransferase: coaD (Asp14428_61440).
5. Dephospho-CoA => CoA. ATP + Dephospho-CoA <=> ADP + CoA (R00130, EC 2.7.1.24). Catalysed by dephospho-CoA kinase: coaE (Asp14428_24400).

## Biotin biosynthesis, pimeloyl-ACP/CoA => biotin (module M00123, complete in this genome)
1. Pimeloyl-[acyl-carrier protein] => 8-Amino-7-oxononanoate. Pimeloyl-[acyl-carrier protein] + L-Alanine <=> 8-Amino-7-oxononanoate + Acyl-carrier protein + CO2 (R10124, EC 2.3.1.47). Catalysed by 8-amino-7-oxononanoate synthase: bioF (Asp14428_64380).
2. New starting compound: Pimeloyl-CoA => 8-Amino-7-oxononanoate. Pimeloyl-CoA + L-Alanine <=> 8-Amino-7-oxononanoate + CoA + CO2 (R03210, EC 2.3.1.47). Catalysed by 8-amino-7-oxononanoate synthase: bioF.
3. 8-Amino-7-oxononanoate => 7,8-Diaminononanoate. S-Adenosyl-L-methionine + 8-Amino-7-oxononanoate <=> S-Adenosyl-4-methylthio-2-oxobutanoate + 7,8-Diaminononanoate (R03231, EC 2.6.1.62). Catalysed by adenosylmethionine---8-amino-7-oxononanoate aminotransferase: bioA (Asp14428_72240).
4. 7,8-Diaminononanoate => Dethiobiotin. ATP + 7,8-Diaminononanoate + CO2 <=> ADP + Orthophosphate + Dethiobiotin (R03182, EC 6.3.3.3). Catalysed by dethiobiotin synthetase: Asp14428_64370.
5. Dethiobiotin => Biotin. Dethiobiotin + Sulfur donor + 2 S-Adenosyl-L-methionine + 2 e- + 2 H+ <=> Biotin + 2 L-Methionine + 2 5'-Deoxyadenosine (R01078, EC 2.8.1.6). Catalysed by biotin synthase: bioB (Asp14428_64390).

## Adenine ribonucleotide biosynthesis, IMP => ADP,ATP (module M00049, complete in this genome)
1. IMP => N6-(1,2-Dicarboxyethyl)-AMP. GTP + IMP + L-Aspartate <=> GDP + Orthophosphate + N6-(1,2-Dicarboxyethyl)-AMP (R01135, EC 6.3.4.4). Catalysed by adenylosuccinate synthase: purA_1 (Asp14428_45880), purA_2 (Asp14428_69330).
2. N6-(1,2-Dicarboxyethyl)-AMP => AMP. N6-(1,2-Dicarboxyethyl)-AMP <=> Fumarate + AMP (R01083, EC 4.3.2.2). Catalysed by adenylosuccinate lyase: Asp14428_45830.
3. AMP => ADP. ATP + AMP <=> 2 ADP (R00127, EC 2.7.4.3). Catalysed by adenylate kinase: adk_1 (Asp14428_38360), adk_2 (Asp14428_72980).
4. ADP => ATP. ATP + NDP <=> ADP + Nucleoside triphosphate (R00331, EC 2.7.4.6). Catalysed by nucleoside-diphosphate kinase: ndkA.

## Cobalamin biosynthesis, aerobic, uroporphyrinogen III => precorrin 2 => cobyrinate a,c-diamide (module M00925, partly present)
1. Uroporphyrinogen III => Precorrin 2. Reaction R03194 (cysG, hemD), as in step 6 of module M00846.
2. Precorrin 2 => Precorrin 3A. S-Adenosyl-L-methionine + Precorrin 2 <=> S-Adenosyl-L-homocysteine + Precorrin 3A + H+ (R03948, EC 2.1.1.130). Catalysed by precorrin-2 C20-methyltransferase / precorrin-3B C17-methyltransferase: cobI (Asp14428_65770).
3. Precorrin 3A => Precorrin 3B. Precorrin 3A + Oxygen + NADH + H+ <=> Precorrin 3B + NAD+ + H2O (R05217, EC 1.14.13.83). Catalysed by precorrin-3B synthase: cobG (Asp14428_65790).
4. Precorrin 3B => Precorrin 4. S-Adenosyl-L-methionine + Precorrin 3B <=> S-Adenosyl-L-homocysteine + Precorrin 4 (R05180, EC 2.1.1.131). Catalysed by precorrin-2 C20-methyltransferase / precorrin-3B C17-methyltransferase: cobI.
5. Precorrin 4 => Precorrin 5. S-Adenosyl-L-methionine + Precorrin 4 <=> S-Adenosyl-L-homocysteine + Precorrin 5 (R05181, EC 2.1.1.133). Catalysed by precorrin-4/cobalt-precorrin-4 C11-methyltransferase: cobM (Asp14428_65750).
6. Precorrin 5 => Precorrin 6X. Precorrin 6X + Acetate + S-Adenosyl-L-homocysteine <=> Precorrin 5 + S-Adenosyl-L-methionine + H2O (R05219, EC 2.1.1.152). Catalysed by precorrin-6A synthase: Asp14428_65810.
7. Precorrin 6X => Precorrin 6Y. Precorrin 6Y + NADP+ <=> Precorrin 6X + NADPH + H+ (R05150, EC 1.3.1.54). Catalysed by precorrin-6A/cobalt-precorrin-6A reductase: Asp14428_65760.
8. Precorrin 6Y => Precorrin 8X. 2 S-Adenosyl-L-methionine + Precorrin 6Y <=> 2 S-Adenosyl-L-homocysteine + Precorrin 8X + CO2 (R05149, EC 2.1.1.132). Catalysed by precorrin-6B C5,15-methyltransferase / cobalt-precorrin-6B C5,C15-methyltransferase: cobL (Asp14428_65740).
9. Precorrin 8X <=> Hydrogenobyrinate (R05177, EC 5.4.99.61). Catalysed by precorrin-8X/cobalt-precorrin-8 methylmutase: cobH (Asp14428_65780).
10. Hydrogenobyrinate => Hydrogenobyrinate a,c diamide. Hydrogenobyrinate + 2 L-Glutamine + 2 ATP + 2 H2O <=> Hydrogenobyrinate a,c diamide + 2 Orthophosphate + 2 L-Glutamate + 2 ADP (R05224, EC 6.3.5.9). Catalysed by cobyrinic acid a,c-diamide synthase: cobB_1 (Asp14428_31490), cobB_2 (Asp14428_78500).
11. Hydrogenobyrinate a,c diamide => Cob(II)yrinate a,c diamide. Hydrogenobyrinate a,c diamide + Cobalt ion + ATP + H2O <=> Cob(II)yrinate a,c diamide + Orthophosphate + ADP + H+ (R05227, EC 6.6.1.2). Catalysed by cobaltochelatase CobN: cobN (Asp14428_65800).

## Riboflavin biosynthesis, plants and bacteria, GTP => riboflavin/FMN/FAD (module M00125, partly present)
1. GTP => 2,5-Diamino-6-(5-phospho-D-ribosylamino)pyrimidin-4(3H)-one. GTP + 4 H2O <=> Formate + 2,5-Diamino-6-(5-phospho-D-ribosylamino)pyrimidin-4(3H)-one + 2 Orthophosphate (R00425, EC 3.5.4.25). Catalysed by GTP cyclohydrolase II: ribA_1 (Asp14428_01970), ribA_2 (Asp14428_27070); 3,4-dihydroxy 2-butanone 4-phosphate synthase / GTP cyclohydrolase II: ribA_3 (Asp14428_72470).
2. 2,5-Diamino-6-(5-phospho-D-ribosylamino)pyrimidin-4(3H)-one => 5-Amino-6-(5'-phosphoribosylamino)uracil. 2,5-Diamino-6-(5-phospho-D-ribosylamino)pyrimidin-4(3H)-one + H2O <=> 5-Amino-6-(5'-phosphoribosylamino)uracil + Ammonia (R03459, EC 3.5.4.26). Catalysed by diaminohydroxyphosphoribosylaminopyrimidine deaminase / 5-amino-6-(5-phosphoribosylamino)uracil reductase: Asp14428_72450.
3. 5-Amino-6-(5'-phosphoribosylamino)uracil => 5-Amino-6-(5'-phospho-D-ribitylamino)uracil. 5-Amino-6-(5'-phospho-D-ribitylamino)uracil + NADP+ <=> 5-Amino-6-(5'-phosphoribosylamino)uracil + NADPH + H+ (R03458, EC 1.1.1.193). Catalysed by diaminohydroxyphosphoribosylaminopyrimidine deaminase / 5-amino-6-(5-phosphoribosylamino)uracil reductase: Asp14428_72450.
4. 5-Amino-6-(5'-phospho-D-ribitylamino)uracil => 5-Amino-6-(1-D-ribitylamino)uracil. Reaction R07280. No gene is listed for this step.
5. New starting compound: D-Ribulose 5-phosphate => L-3,4-Dihydroxybutan-2-one 4-phosphate. D-Ribulose 5-phosphate <=> L-3,4-Dihydroxybutan-2-one 4-phosphate + Formate (R07281, EC 4.1.99.12). Catalysed by 3,4-dihydroxy 2-butanone 4-phosphate synthase / GTP cyclohydrolase II: ribA_3.
6. 5-Amino-6-(1-D-ribitylamino)uracil + L-3,4-Dihydroxybutan-2-one 4-phosphate => 6,7-Dimethyl-8-(D-ribityl)lumazine. 5-Amino-6-(1-D-ribitylamino)uracil + L-3,4-Dihydroxybutan-2-one 4-phosphate <=> 6,7-Dimethyl-8-(D-ribityl)lumazine + 2 H2O + Orthophosphate (R04457, EC 2.5.1.78). Catalysed by 6,7-dimethyl-8-ribityllumazine synthase: ribH (Asp14428_72480).
7. 6,7-Dimethyl-8-(D-ribityl)lumazine => Riboflavin. 2 6,7-Dimethyl-8-(D-ribityl)lumazine <=> Riboflavin + 5-Amino-6-(1-D-ribitylamino)uracil (R00066, EC 2.5.1.9). Catalysed by riboflavin synthase: Asp14428_72460.
8. Riboflavin => FMN. ATP + Riboflavin <=> ADP + FMN (R00549, EC 2.7.1.26). Catalysed by riboflavin kinase / FMN adenylyltransferase: Asp14428_62710.
9. FMN => FAD. ATP + FMN <=> Diphosphate + FAD (R00161, EC 2.7.7.2). Catalysed by riboflavin kinase / FMN adenylyltransferase: Asp14428_62710.

## Cobalamin biosynthesis, cobyrinate a,c-diamide => cobalamin (module M00122, partly present)
1. Cob(II)yrinate a,c diamide => Adenosyl cobyrinate a,c diamide. 2 ATP + 2 Cob(II)yrinate a,c diamide + [Reduced NADPH---hemoprotein reductase] <=> 2 Triphosphate + 2 Adenosyl cobyrinate a,c diamide + [Oxidized NADPH---hemoprotein reductase] (R12184, EC 2.5.1.17). Catalysed by cob(I)alamin adenosyltransferase: Asp14428_59740; cob(I)alamin adenosyltransferase: cobO (Asp14428_78490).
2. Adenosyl cobyrinate a,c diamide => Adenosyl cobyrinate hexaamide. Adenosyl cobyrinate a,c diamide + 4 L-Glutamine + 4 ATP + 4 H2O <=> Adenosyl cobyrinate hexaamide + 4 L-Glutamate + 4 Orthophosphate + 4 ADP (R05225, EC 6.3.5.10). Catalysed by adenosylcobyric acid synthase: cobQ (Asp14428_31600).
3. Adenosyl cobyrinate hexaamide => Adenosyl cobinamide. ATP + Adenosyl cobyrinate hexaamide + (R)-1-Aminopropan-2-ol <=> ADP + Orthophosphate + Adenosyl cobinamide (R07302, EC 6.3.1.10). Catalysed by adenosylcobinamide-phosphate synthase: cobD (Asp14428_31610).
4. Adenosyl cobinamide => Adenosyl cobinamide phosphate. Reaction R05221 or R06558. No gene is listed for this step.
* Alternative to steps 3-4: Adenosyl cobyrinate hexaamide => Adenosyl cobinamide phosphate. Adenosyl cobyrinate hexaamide + D-1-Aminopropan-2-ol O-phosphate + ATP <=> Adenosyl cobinamide phosphate + ADP + Orthophosphate (R06529, EC 6.3.1.10). Catalysed by adenosylcobinamide-phosphate synthase: cobD.
5. Adenosyl cobinamide phosphate => Adenosine-GDP-cobinamide. Reaction R05222. No gene is listed for this step.
6. New starting compound: Dimethylbenzimidazole => N1-(5-Phospho-alpha-D-ribosyl)-5,6-dimethylbenzimidazole. Nicotinate D-ribonucleotide + Dimethylbenzimidazole <=> Nicotinate + N1-(5-Phospho-alpha-D-ribosyl)-5,6-dimethylbenzimidazole + H+ (R04148, EC 2.4.2.21). Catalysed by nicotinate-nucleotide--dimethylbenzimidazole phosphoribosyltransferase: Asp14428_31450.
7. N1-(5-Phospho-alpha-D-ribosyl)-5,6-dimethylbenzimidazole => alpha-Ribazole. N1-(5-Phospho-alpha-D-ribosyl)-5,6-dimethylbenzimidazole + H2O <=> alpha-Ribazole + Orthophosphate (R04594, EC 3.1.3.73). Catalysed by ribonuclease H / adenosylcobalamin/alpha-ribazole phosphatase: Asp14428_27390.
8. Adenosine-GDP-cobinamide + alpha-Ribazole => Cobamide coenzyme. Cobamide coenzyme + GMP <=> Adenosine-GDP-cobinamide + alpha-Ribazole (R05223, EC 2.7.8.26). Catalysed by adenosylcobinamide-GDP ribazoletransferase: cobS (Asp14428_26680).

## De novo pyrimidine biosynthesis, glutamine (+ PRPP) => UMP (module M00051, partly present)
1. L-Glutamine => Carbamoyl phosphate. 2 ATP + L-Glutamine + HCO3- + H2O <=> 2 ADP + Orthophosphate + L-Glutamate + Carbamoyl phosphate (R00575, EC 6.3.5.5). Catalysed by carbamoyl-phosphate synthase large subunit: carB (Asp14428_72220); carbamoyl-phosphate synthase small subunit: carA (Asp14428_72210).
2. Carbamoyl phosphate => N-Carbamoyl-L-aspartate. Carbamoyl phosphate + L-Aspartate <=> Orthophosphate + N-Carbamoyl-L-aspartate (R01397, EC 2.1.3.2). Catalysed by aspartate carbamoyltransferase catalytic subunit: pyrB (Asp14428_72190).
3. N-Carbamoyl-L-aspartate => (S)-Dihydroorotate. (S)-Dihydroorotate + H2O <=> N-Carbamoyl-L-aspartate (R01993, EC 3.5.2.3). Catalysed by dihydroorotase: pyrC (Asp14428_72200).
4. (S)-Dihydroorotate => Orotate. (S)-Dihydroorotate + Quinone <=> Orotate + Hydroquinone (R01868, EC 1.3.5.2). Catalysed by dihydroorotate dehydrogenase: pyrD (Asp14428_72230).
